Lactobacillus rhamnosus strain Lr053 (Tjmoutinho/Lactobacillus): Pentose and glucuronate interconversions
Organism: Lacticaseibacillus rhamnosus
17 reactions and 17 genes.
The model file names no subsystems; reactions are grouped by the subsystem or pathway that their identifiers have in BiGG, VMH, KEGG or MetaCyc, so a group may be only a fragment of its pathway.

reaction | equation | compartment | EC | gene rule | PMID
rxn04082_c: L-ribulose-5-phosphate 4-epimerase | L-ribulose-5-phosphate <=> D-Xylulose5-phosphate | cytosol | 5.1.3.4 | 47715__SBML_DOT`SBML_DOT__peg_._2410 | -
rxn01199_c: ATP:D-xylulose 5-phosphotransferase | ATP + D-Lyxulose <=> ADP + H+ + D-Xylulose5-phosphate | cytosol | 2.7.1.17 | 47715__SBML_DOT`SBML_DOT__peg_._18 | -
rxn01114_c: ATP:D-ribulose 5-phosphotransferase | ATP + D-Ribulose <=> ADP + H+ + D-Ribulose5-phosphate | cytosol | 2.7.1.16, 2.7.1.47 | 47715__SBML_DOT`SBML_DOT__peg_._2108 | -
rxn01044_c: D-xylose aldose-ketose-isomerase | Xylose <=> D-Lyxulose | cytosol | 5.3.1.5 | 47715__SBML_DOT`SBML_DOT__peg_._1166 | -
rxn00213_c: UTP:alpha-D-glucose-1-phosphate uridylyltransferase | UTP + Glucose-1-phosphate <=> PPi + UDP-glucose | cytosol | 2.7.7.9 | 47715__SBML_DOT`SBML_DOT__peg_._2023 | -
rxn04930_c: ATP:3-dehydro-L-gulonate 6-phosphotransferase | ATP + 3-Dehydro-L-gulonate <=> ADP + H+ + 3-keto-L-gulonate-6-phosphate | cytosol | 2.7.1.53 | 47715__SBML_DOT`SBML_DOT__peg_._74 | -
rxn01457_c: D-Galacturonate aldose-ketose-isomerase | D-Galacturonate <=> D-Tagaturonate | cytosol | 5.3.1.12 | 47715__SBML_DOT`SBML_DOT__peg_._327 | -
rxn01390_c: ATP:L-xylulose 1-phosphotransferase | ATP + L-Lyxulose <=> ADP + H+ + L-Xylulose 1-phosphate | cytosol | 2.7.1.5 | 47715__SBML_DOT`SBML_DOT__peg_._606 or 47715__SBML_DOT`SBML_DOT__peg_._74 | -
rxn01308_c: L-xylulose 1-phosphate glycolaldehyde-lyase (glycerone-phosphate-forming) | L-Xylulose 1-phosphate <=> Glycerone-phosphate + Glycolaldehyde | cytosol | 4.1.2.19 | 47715__SBML_DOT`SBML_DOT__peg_._402 | -
rxn02321_c: L-ribulose-5-phosphate 3-epimerase | L-ribulose-5-phosphate <=> L-Xylulose 5-phosphate | cytosol | 5.-.-.-, 5.1.3.1, 5.1.3.22 | 47715__SBML_DOT`SBML_DOT__peg_._2057 or 47715__SBML_DOT`SBML_DOT__peg_._3090 or 47715__SBML_DOT`SBML_DOT__peg_._3454 | -
rxn01389_c: ATP:L-xylulose 5-phosphotransferase | ATP + L-Lyxulose <=> ADP + H+ + L-Xylulose 5-phosphate | cytosol | 2.7.1.53 | 47715__SBML_DOT`SBML_DOT__peg_._74 | -
rxn01775_c: D-Mannonate:NAD+ 5-oxidoreductase | NAD + D-Mannonate <=> NADH + H+ + D-Fructuronate | cytosol | 1.1.1.57 | 47715__SBML_DOT`SBML_DOT__peg_._329 | -
rxn01080_c: D-glucuronate aldose-ketose-isomerase | Glucuronate <=> D-Fructuronate | cytosol | 5.3.1.12 | 47715__SBML_DOT`SBML_DOT__peg_._327 | -
rxn01291_c: L-Arabitol:NADP+ 1-oxidoreductase | NADP + L-Lyxitol <=> NADPH + H+ + L-Arabinose | cytosol | 1.1.1.21 | 47715__SBML_DOT`SBML_DOT__peg_._271 | -
rxn01292_c: L-Arabinose aldose-ketose-isomerase | L-Arabinose <=> L-Ribulose | cytosol | 5.3.1.4 | 47715__SBML_DOT`SBML_DOT__peg_._1671 | -
rxn03885_c: D-mannonate hydro-lyase | D-Mannonate => H2O + 2-keto-3-deoxygluconate | cytosol | 4.2.1.8 | 47715__SBML_DOT`SBML_DOT__peg_._328 | -
rxn01124_c: 2-Dehydro-3-deoxy-D-gluconate:NAD+ 5-oxidoreductase | NAD + 2-keto-3-deoxygluconate <=> NADH + H+ + 2,5-Diketo-3-deoxy-D-gluconate | cytosol | 1.1.1.125, 1.1.1.127 | 47715__SBML_DOT`SBML_DOT__peg_._151 or 47715__SBML_DOT`SBML_DOT__peg_._151 | -